D-Alanine metabolism in Liquorilactobacillus mali KCTC 3596 = DSM 20444
Subsystem of Lactobacillus mali KCTC 3596 = DSM 20444 (Tjmoutinho/Lactobacillus), a genome-scale metabolic model of Liquorilactobacillus mali KCTC 3596 = DSM 20444. It holds 3 reactions and 2 genes.
The model file names no subsystems; reactions are grouped by the subsystem or pathway that their identifiers have in BiGG, VMH, KEGG or MetaCyc, so a group may be only a fragment of its pathway.

reaction | equation | compartment | EC | gene rule | PMID
alanine racemase | L-Alanine <=> D-Alanine | cytosol | 5.1.1.1 | 1046596_._6_._peg_._2076 | -
D-Alanine:2-oxoglutarate aminotransferase | 2-Oxoglutarate + D-Alanine <=> Pyruvate + D-Glutamate | cytosol | 2.6.1.21 | 1046596_._6_._peg_._170 | -
D-AlanineD-Alanine ligase (ADP-forming) | ATP + 2 D-Alanine => ADP + Phosphate + H+ + Ala-Ala | cytosol | 6.3.2.4 | - | -